A KEGG organism pathway
Organism: Pseudomonas sp. VLB120 (Prokaryotes > Bacteria > other Gammaproteobacteria > Pseudomonas)
Derived from the reference map by orthology, which does not show that the pathway is active here.
Only part of this genome's gene assignments is listed here.

## Reactions
* 2-Hydroxy-2,4-pentadienoate => 4-Hydroxy-2-oxopentanoate. 2-Hydroxy-2,4-pentadienoate + H2O <=> 4-Hydroxy-2-oxopentanoate (R02601, EC 4.2.1.80). Catalysed by 2-keto-4-pentenoate hydratase: mhpD (PVLB_26057).
* 4-Hydroxy-2-oxopentanoate => Pyruvate + Acetaldehyde. Acetaldehyde + Pyruvate <=> 4-Hydroxy-2-oxopentanoate (R00750, EC 4.1.3.39). Catalysed by 4-hydroxy 2-oxovalerate aldolase: PVLB_26067.
* Acetaldehyde => Acetyl-CoA. Acetaldehyde + CoA + NAD+ <=> Acetyl-CoA + NADH + H+ (R00228, EC 1.2.1.10). Catalysed by acetaldehyde dehydrogenase: PVLB_26062.
* 2-Hydroxymuconate <=> gamma-Oxalocrotonate (R03966, EC 5.3.2.6). Catalysed by 4-oxalocrotonate tautomerase: PVLB_12430.

Name of this pathway: Dioxin degradation - Pseudomonas sp. VLB120
KEGG pathway psv00621
Class: Metabolism > Xenobiotics biodegradation and metabolism
